Glycine and Serine Metabolism in an organism or community that the file does not name
Subsystem of iFap484.V01.00 (beatrizgj/MDPbiomeGEM), a genome-scale metabolic model of an organism or community that the file does not name. It holds 4 reactions and 4 genes.
The model file names no subsystems; reactions are grouped by the subsystem or pathway that their identifiers have in BiGG, VMH, KEGG or MetaCyc, so a group may be only a fragment of its pathway.

1. phosphoglycerate dehydrogenase (PGCD), EC 1.1.1.95
   NAD+_C21H27N7O14P2 + 3-Phospho-D-glycerate_C3H7O7P => NADH_C21H29N7O14P2 + 3-Phosphohydroxypyruvate_C3H5O7P + H+  (cytosol)
   Genes: FAEPRAA2165_00423

2. phosphoserine transaminase (PSERT), EC 2.6.1.52
   L-Glutamate_C5H9NO4 + 3-Phosphohydroxypyruvate_C3H5O7P => 2-Oxoglutarate_C5H6O5 + O-Phospho-L-Serine_C3H8NO6P  (cytosol)
   Genes: FAEPRAA2165_00422

3. phosphoserine phosphatase (L-serine) (PSP_L), EC 3.1.3.3
   O-Phospho-L-Serine_C3H8NO6P + H2O_H2O => L-Serine_C3H7NO3 + Phosphate_H3O4P  (cytosol)

4. L-serine deaminase (SERD_L), EC 4.3.1.15, 4.3.1.17, 4.3.1.19
   L-Serine_C3H7NO3 => Ammonium_H3N + Pyruvate_C3H4O3  (cytosol)
   Genes: FAEPRAA2165_00209 and FAEPRAA2165_00210 Closed in the default model.